Thiamine metabolism in Dichelobacter nodosus VCS1703A
Subsystem of KBase model GCF_000015345.1, a genome-scale metabolic model of Dichelobacter nodosus VCS1703A. It holds 4 reactions and 2 genes.
The model file names no subsystems; reactions are grouped by the subsystem or pathway that their identifiers have in BiGG, VMH, KEGG or MetaCyc, so a group may be only a fragment of its pathway.

1. ATP:4-methyl-5-(2-hydroxyethyl)-thiazole 2-phosphotransferase, EC 2.7.1.50
   ATP + 4-Methyl-5--2-hydroxyethyl-thiazole <=> ADP + H+ + 4-Methyl-5--2-phosphoethyl-thiazole  (cytosol)
   Genes: DNO_RS04595

2. Thiamin hydrolase, EC 3.5.99.2
   H+ + Toxopyrimidine + 4-Methyl-5--2-hydroxyethyl-thiazole => H2O + Thiamin  (cytosol)

3. ATP:thiamine diphosphotransferase, EC 2.7.6.2
   ATP + Thiamin <=> AMP + TPP + H+  (cytosol)
   Genes: DNO_RS00420

4. 1-Deoxy-D-xylulose-5-phosphate pyruvate-lyase (carboxylating), EC 2.2.1.7
   Pyruvate + H+ + Glyceraldehyde3-phosphate => CO2 + 1-deoxy-D-xylulose5-phosphate  (cytosol)

Genes: DNO_RS00420, DNO_RS04595